Pathway: Metabolic pathways - Streptomonospora litoralis (part 6 of 8)
KEGG pathway strr01100
Organism: Streptomonospora litoralis (Prokaryotes > Bacteria > Actinomycetota > Streptomonospora)
Derived from the reference map by orthology, which does not show that the pathway is active here.

Further reactions
* Hexadecanoic acid <=> Palmitoyl-CoA. ATP + Hexadecanoic acid + CoA <=> AMP + Palmitoyl-CoA + Diphosphate (R01280, EC 6.2.1.3). Catalysed by long-chain-fatty-acid---CoA ligase: EKD16_10070, EKD16_10645, EKD16_13155, lcfB2 (EKD16_17660), lcfB6 (EKD16_24110).
* Ubiquinone + NADH + H+ => Ubiquinol + NAD+. Ubiquinone + NADH + H+ + 4 H+ <=> Ubiquinol + NAD+ + 4 H+ (R11945, EC 7.1.1.2). Catalysed by NADH-quinone oxidoreductase subunit A: ndhC1 (EKD16_17220), ndhC2 (EKD16_21425); NADH-quinone oxidoreductase subunit B: nqo5 (EKD16_21420); NADH-quinone oxidoreductase subunit C: nuoC1 (EKD16_21415); NADH-quinone oxidoreductase subunit D: nqo4 (EKD16_21410); NADH-quinone oxidoreductase subunit E: nuoE (EKD16_21405); NADH-quinone oxidoreductase subunit F: hndC (EKD16_12205), nuoF (EKD16_21400); NADH-quinone oxidoreductase subunit G: nqo3 (EKD16_21395); NADH-quinone oxidoreductase subunit H: nuoH (EKD16_17210), nqo2 (EKD16_21390); NADH-quinone oxidoreductase subunit I: nqo1 (EKD16_21385); NADH-quinone oxidoreductase subunit J: EKD16_17205, EKD16_21380; NADH-quinone oxidoreductase subunit K: EKD16_21375; NADH-quinone oxidoreductase subunit L: nuoL1 (EKD16_17195), nuoL2 (EKD16_21370); NADH-quinone oxidoreductase subunit M: nuoM (EKD16_17190), ndhD1 (EKD16_21365); NADH-quinone oxidoreductase subunit N: nuoN1 (EKD16_17185), nuoN2 (EKD16_21360); NAD(P)H-quinone oxidoreductase subunit 4L: EKD16_17200.
* D-Ribose 5-phosphate <=> 5-Phospho-alpha-D-ribose 1-diphosphate. ATP + D-Ribose 5-phosphate <=> AMP + 5-Phospho-alpha-D-ribose 1-diphosphate (R01049, EC 2.7.6.1). Catalysed by ribose-phosphate pyrophosphokinase: prs (EKD16_20345).
* D-Ribose 5-phosphate + D-Glyceraldehyde 3-phosphate + L-Glutamine <=> Pyridoxal phosphate. D-Ribose 5-phosphate + D-Glyceraldehyde 3-phosphate + L-Glutamine <=> Pyridoxal phosphate + L-Glutamate + 3 H2O + Orthophosphate (R10089, EC 4.3.3.6). Catalysed by pyridoxal 5'-phosphate synthase pdxS subunit: pdxS (EKD16_16750); pyridoxal 5'-phosphate synthase pdxT subunit: pdxT (EKD16_16745).
* 2-Oxoadipate <=> Glutaryl-CoA. 2-Oxoadipate + CoA + NAD+ <=> Glutaryl-CoA + CO2 + NADH + H+ (R01933, EC 1.2.1.-). Catalysed by dihydrolipoyl dehydrogenase: lpd.
* Malonyl-[acyl-carrier protein] + Hexadecanoyl-[acp] <=> 3-Oxostearoyl-[acp]. Hexadecanoyl-[acp] + Malonyl-[acyl-carrier protein] <=> 3-Oxostearoyl-[acp] + Acyl-carrier protein + CO2 (R07762, EC 2.3.1.179). Catalysed by 3-oxoacyl-[acyl-carrier-protein] synthase II: fabF1, fabF2.
* 3-Oxostearoyl-[acp] <=> (3R)-3-Hydroxyoctadecanoyl-[acyl-carrier protein]. 3-Oxostearoyl-[acp] + NADPH + H+ <=> (3R)-3-Hydroxyoctadecanoyl-[acyl-carrier protein] + NADP+ (R07763, EC 1.1.1.100). Catalysed by 3-oxoacyl-[acyl-carrier protein] reductase: fabG2, novJ, fabG6, fabG7, ywfH, ycdF2.
* Retinol <=> Retinal. Retinol + NAD+ <=> Retinal + NADH + H+ (R02124, EC 1.1.1.1). Catalysed by S-(hydroxymethyl)glutathione dehydrogenase / alcohol dehydrogenase: EKD16_12100; alcohol dehydrogenase, propanol-preferring: adh (EKD16_17315).
* CoA <=> Acyl-carrier protein. CoA + Apo-[acyl-carrier protein] <=> Adenosine 3',5'-bisphosphate + Acyl-carrier protein (R01625, EC 2.7.8.-). Catalysed by 4'-phosphopantetheinyl transferase: sfp (EKD16_14260).
* Acetoacetyl-CoA <=> Acetoacetate. ATP + Acetoacetate + CoA <=> AMP + Diphosphate + Acetoacetyl-CoA (R01357, EC 6.2.1.16). Catalysed by acetoacetyl-CoA synthetase: acsA2 (EKD16_07065).
* Acetoacetyl-CoA <=> (S)-3-Hydroxybutanoyl-CoA. (S)-3-Hydroxybutanoyl-CoA + NADP+ <=> Acetoacetyl-CoA + NADPH + H+ (R01976, EC 1.1.1.157). Catalysed by 3-hydroxybutyryl-CoA dehydrogenase: mmgB.
* 3-Oxopropanoate <=> beta-Alanine. beta-Alanine + 2-Oxoglutarate <=> 3-Oxopropanoate + L-Glutamate (R00908, EC 2.6.1.19). Catalysed by 4-aminobutyrate aminotransferase: argD2, gabT.
* Propanoyl-CoA <=> 2-Methylacetoacetyl-CoA. Propanoyl-CoA + Acetyl-CoA <=> CoA + 2-Methylacetoacetyl-CoA (R00927, EC 2.3.1.16). Catalysed by acetyl-CoA acyltransferase: paaJ1, paaJ3.
* Propanoyl-CoA <=> Enzyme N6-(S-propyldihydrolipoyl)lysine. Propanoyl-CoA + Enzyme N6-(dihydrolipoyl)lysine <=> CoA + Enzyme N6-(S-propyldihydrolipoyl)lysine (R10998, EC 2.3.1.168). Catalysed by 2-oxoisovalerate dehydrogenase E2 component (dihydrolipoyl transacylase): pdhC1, bkdC2.
* 2,5-Dichloro-4-oxohex-2-enedioate <=> 2,5-Dichloro-carboxymethylenebut-2-en-4-olide. 2,5-Dichloro-carboxymethylenebut-2-en-4-olide + H2O <=> 2,5-Dichloro-4-oxohex-2-enedioate (R06835, EC 3.1.1.45). Catalysed by carboxymethylenebutenolidase: clcD (EKD16_11370).
* L-Glutamate <=> L-Glutamine. L-Glutamine + H2O <=> L-Glutamate + Ammonia (R00256, EC 3.5.1.2, 6.3.5.5). Catalysed by carbamoyl-phosphate synthase large subunit: carB; carbamoyl-phosphate synthase small subunit: carA2; phosphoribosylformylglycinamidine synthase subunit PurQ / glutaminase: purQ.
* L-Glutamate <=> D-Glutamate (R00260, EC 5.1.1.3). Catalysed by glutamate racemase: murI (EKD16_17710).
* 2-Oxoglutarate <=> L-Glutamate. 2 L-Glutamate + NADP+ <=> L-Glutamine + 2-Oxoglutarate + NADPH + H+ (R00114, EC 1.4.1.13). Catalysed by glutamate synthase (NADPH) large chain: gltB1; glutamate synthase (NADPH) small chain: gltB2.
* L-Glutamate <=> (S)-1-Pyrroline-5-carboxylate. (S)-1-Pyrroline-5-carboxylate + NAD+ + 2 H2O <=> L-Glutamate + NADH + H+ (R00707, EC 1.2.1.88). Catalysed by 1-pyrroline-5-carboxylate dehydrogenase: rocA1, rocA2.
* 2-Oxoglutarate <=> L-Glutamate. L-Glutamate + NAD+ + H2O <=> 2-Oxoglutarate + Ammonia + NADH + H+ (R00243, EC 1.4.1.2). Catalysed by glutamate dehydrogenase: gdhB1 (EKD16_04815).
* Glyoxylate <=> 2-Hydroxy-3-oxopropanoate. 2 Glyoxylate <=> 2-Hydroxy-3-oxopropanoate + CO2 (R00013, EC 4.1.1.47). Catalysed by tartronate-semialdehyde synthase: gcl (EKD16_07640).
* (4R)-4-Hydroxy-2-oxoglutarate <=> L-erythro-4-Hydroxyglutamate. L-erythro-4-Hydroxyglutamate + 2-Oxoglutarate <=> (4R)-4-Hydroxy-2-oxoglutarate + L-Glutamate (R05052, EC 2.6.1.1). Catalysed by aspartate aminotransferase: EKD16_07000, EKD16_21115.
* L-erythro-4-Hydroxyglutamate <=> L-1-Pyrroline-3-hydroxy-5-carboxylate. L-1-Pyrroline-3-hydroxy-5-carboxylate + NAD+ + 2 H2O <=> L-erythro-4-Hydroxyglutamate + NADH + H+ (R04444, EC 1.2.1.88). Catalysed by 1-pyrroline-5-carboxylate dehydrogenase: rocA1, rocA2.
* L-erythro-4-Hydroxyglutamate <=> L-1-Pyrroline-3-hydroxy-5-carboxylate. L-1-Pyrroline-3-hydroxy-5-carboxylate + NADP+ + 2 H2O <=> L-erythro-4-Hydroxyglutamate + NADPH + H+ (R04445, EC 1.2.1.88). Catalysed by 1-pyrroline-5-carboxylate dehydrogenase: rocA1, rocA2.
* L-erythro-4-Hydroxyglutamate <=> L-4-Hydroxyglutamate semialdehyde. L-erythro-4-Hydroxyglutamate + NADH + H+ <=> L-4-Hydroxyglutamate semialdehyde + NAD+ + H2O (R05051, EC 1.2.1.88). Catalysed by 1-pyrroline-5-carboxylate dehydrogenase: rocA1, rocA2.
* Glyoxylate <=> Glycolate. Glycolate + Acceptor <=> Glyoxylate + Reduced acceptor (R00476, EC 1.1.99.14). Catalysed by glycolate dehydrogenase FAD-linked subunit: EKD16_07470; glycolate dehydrogenase FAD-binding subunit: EKD16_07465; glycolate dehydrogenase iron-sulfur subunit: lutA1.
* Hydroxypyruvate <=> 2-Hydroxy-3-oxopropanoate (R01394, EC 5.3.1.22). Catalysed by hydroxypyruvate isomerase: hyi (EKD16_07630).
* Glycine <=> L-Threonine. L-Threonine <=> Glycine + Acetaldehyde (R00751, EC 4.1.2.48). Catalysed by threonine aldolase: ltaA (EKD16_06640).
* Ammonia <=> Carbamoyl phosphate. ATP + Ammonia + HCO3- <=> ADP + Carbamoyl phosphate + H2O (R00150, EC 2.7.2.2). Catalysed by carbamate kinase: arcC1 (EKD16_19165).
* Acetate <=> Acetyl adenylate. ATP + Acetate <=> Diphosphate + Acetyl adenylate (R00316, EC 6.2.1.1). Catalysed by acetyl-CoA synthetase: acsA1, acsA3.
* Acetyl adenylate <=> Acetyl-CoA. Acetyl adenylate + CoA <=> AMP + Acetyl-CoA (R00236, EC 6.2.1.1). Catalysed by acetyl-CoA synthetase: acsA1, acsA3.
* Acetaldehyde <=> Acetate. Acetaldehyde + NAD+ + H2O <=> Acetate + NADH + H+ (R00710, EC 1.2.1.3). Catalysed by aldehyde dehydrogenase (NAD+): aldA, ald2.
* Acetyl phosphate <=> Acetate. Acetyl phosphate + H2O <=> Acetate + Orthophosphate (R00317, EC 3.6.1.7). Catalysed by acylphosphatase: acyP (EKD16_19610).
* Pyruvate <=> L-Cysteine. L-Cysteine + H2O <=> Hydrogen sulfide + Pyruvate + Ammonia (R00782, EC 4.4.1.13). Catalysed by cysteine-S-conjugate beta-lyase: patB.
* L-Cystine <=> Thiocysteine. L-Cystine + H2O <=> Pyruvate + Ammonia + Thiocysteine (R02408, EC 4.4.1.13). Catalysed by cysteine-S-conjugate beta-lyase: patB.
* L-Cysteate <=> 3-Sulfopyruvate. L-Cysteate + 2-Oxoglutarate <=> 3-Sulfopyruvate + L-Glutamate (R02433, EC 2.6.1.1). Catalysed by aspartate aminotransferase: EKD16_07000, EKD16_21115.
* D-Alanine <=> D-Alanyl-D-alanine. ATP + 2 D-Alanine <=> ADP + Orthophosphate + D-Alanyl-D-alanine (R01150, EC 6.3.2.4). Catalysed by D-alanine-D-alanine ligase: ddl1 (EKD16_05955), ddl2 (EKD16_12135).
* Pyruvate <=> Mercaptopyruvate. Mercaptopyruvate + Thioredoxin <=> Hydrogen sulfide + Pyruvate + Thioredoxin disulfide (R03105, EC 2.8.1.2). Catalysed by thiosulfate/3-mercaptopyruvate sulfurtransferase: EKD16_01770, sseA (EKD16_02870).
* D-Cysteine <=> Pyruvate. D-Cysteine + H2O <=> Hydrogen sulfide + Ammonia + Pyruvate (R01874, EC 4.4.1.15). Catalysed by D-cysteine desulfhydrase: cuyA (EKD16_06050).
* Pyruvate <=> Acetate. Pyruvate + Ubiquinone + H2O <=> Acetate + Ubiquinol + CO2 (R03145, EC 1.2.5.1). Catalysed by pyruvate dehydrogenase (quinone): ydaP (EKD16_12110).
* 3-Sulfinylpyruvate <=> 3-Sulfino-L-alanine. 3-Sulfino-L-alanine + 2-Oxoglutarate <=> 3-Sulfinylpyruvate + L-Glutamate (R02619, EC 2.6.1.1). Catalysed by aspartate aminotransferase: EKD16_07000, EKD16_21115.
* L-Cysteine + [Enzyme]-cysteine <=> [Enzyme]-S-sulfanylcysteine. [Enzyme]-cysteine + L-Cysteine <=> [Enzyme]-S-sulfanylcysteine + L-Alanine (R07460, EC 2.8.1.7). Catalysed by cysteine desulfurase: iscS (EKD16_05745).
* Mercaptopyruvate <=> L-Cysteine. L-Cysteine + 2-Oxoglutarate <=> Mercaptopyruvate + Glutamate (R00896, EC 2.6.1.1). Catalysed by aspartate aminotransferase: EKD16_07000, EKD16_21115.
* Phosphoenolpyruvate <=> Pyruvate. Nucleoside triphosphate + Pyruvate <=> NDP + Phosphoenolpyruvate (R02320, EC 2.7.1.40). Catalysed by pyruvate kinase: pyk.
* Phosphoenolpyruvate <=> Enolpyruvoyl-2-diphospho-5'-guanosine. Phosphoenolpyruvate + GTP <=> Enolpyruvoyl-2-diphospho-5'-guanosine + Diphosphate (R12646, EC 2.7.7.105). Catalysed by 2-phospho-L-lactate/phosphoenolpyruvate guanylyltransferase: cofC1.
* Enolpyruvoyl-2-diphospho-5'-guanosine <=> Dehydro coenzyme F420-0. Enolpyruvoyl-2-diphospho-5'-guanosine + 7,8-Didemethyl-8-hydroxy-5-deazariboflavin <=> GMP + Dehydro coenzyme F420-0 (R12648, EC 2.7.8.28). Catalysed by LPPG:FO 2-phospho-L-lactate transferase: cofD.
* Dehydro coenzyme F420-0 <=> Coenzyme F420-0. Coenzyme F420-0 + FMN <=> Dehydro coenzyme F420-0 + Reduced FMN (R12720, EC 1.3.8.17). Catalysed by dehydro coenzyme F420 reductase / coenzyme F420-0:L-glutamate ligase / coenzyme F420-1:gamma-L-glutamate ligase: fbiB.
* Oxaloacetate <=> L-Aspartate. L-Aspartate + H2O + Oxygen <=> Oxaloacetate + Ammonia + Hydrogen peroxide (R00357, EC 1.4.3.16). Catalysed by L-aspartate oxidase: nadB.
* Glycine <=> N,N-Dimethylglycine. 2 S-Adenosyl-L-methionine + Glycine <=> 2 S-Adenosyl-L-homocysteine + N,N-Dimethylglycine (R10060, EC 2.1.1.156). Catalysed by glycine/sarcosine/dimethylglycine N-methyltransferase: EKD16_20715.
* 2-Oxoglutarate <=> Succinyl-CoA. 2-Oxoglutarate + CoA + NAD+ <=> Succinyl-CoA + CO2 + NADH + H+ (R08549, EC 1.2.1.105). Catalysed by dihydrolipoyl dehydrogenase: lpd; multifunctional 2-oxoglutarate metabolism enzyme: kgd.
* D-Glutamate <=> D-Glutamine. D-Glutamine + H2O <=> D-Glutamate + Ammonia (R01579, EC 3.5.1.2). Catalysed by phosphoribosylformylglycinamidine synthase subunit PurQ / glutaminase: purQ.
* trans,trans-Farnesyl diphosphate <=> (1E,4S,5E,7R)-Germacra-1(10),5-dien-11-ol. trans,trans-Farnesyl diphosphate + H2O <=> (1E,4S,5E,7R)-Germacra-1(10),5-dien-11-ol + Diphosphate (R07647, EC 4.2.3.22). Catalysed by germacradienol/geosmin synthase: cyc2 (EKD16_02015).
* 5'-Methylthioadenosine <=> 5'-S-Methyl-5'-thioinosine. 5'-Methylthioadenosine + H2O <=> 5'-S-Methyl-5'-thioinosine + Ammonia (R09660, EC 3.5.4.31). Catalysed by 5-methylthioadenosine/S-adenosylhomocysteine deaminase: triA (EKD16_15885).
* 2-Methylpropanoyl-CoA <=> 2-Methylprop-2-enoyl-CoA. 2-Methylpropanoyl-CoA + Acceptor <=> 2-Methylprop-2-enoyl-CoA + Reduced acceptor (R02661, EC 1.3.8.5, 1.3.8.7). Catalysed by acyl-CoA dehydrogenase: acrC3, mmgC5, bbsG; short-chain 2-methylacyl-CoA dehydrogenase: mmgC4 (EKD16_09530).
* 2-Methylprop-2-enoyl-CoA <=> (S)-3-Hydroxyisobutyryl-CoA. 2-Methylprop-2-enoyl-CoA + H2O <=> (S)-3-Hydroxyisobutyryl-CoA (R04224, EC 4.2.1.17). Catalysed by enoyl-CoA hydratase: echA2.
* (S)-3-Hydroxyisobutyrate <=> (S)-Methylmalonate semialdehyde. (S)-3-Hydroxyisobutyrate + NAD+ <=> (S)-Methylmalonate semialdehyde + NADH + H+ (R05066, EC 1.1.1.31). Catalysed by 3-hydroxyisobutyrate dehydrogenase: EKD16_20610.
* (S)-Methylmalonate semialdehyde <=> Methylmalonate. (S)-Methylmalonate semialdehyde + NAD+ + H2O <=> Methylmalonate + NADH + H+ (R03869, EC 1.2.1.3). Catalysed by aldehyde dehydrogenase (NAD+): aldA, ald2.
* 2-Methylpropanoyl-CoA <=> [Dihydrolipoyllysine-residue (2-methylpropanoyl)transferase] S-(2-methylpropanoyl)dihydrolipoyllysine. 2-Methylpropanoyl-CoA + Enzyme N6-(dihydrolipoyl)lysine <=> CoA + [Dihydrolipoyllysine-residue (2-methylpropanoyl)transferase] S-(2-methylpropanoyl)dihydrolipoyllysine (R02662, EC 2.3.1.168). Catalysed by 2-oxoisovalerate dehydrogenase E2 component (dihydrolipoyl transacylase): pdhC1, bkdC2.
* 2-Phenylacetamide <=> Phenylacetic acid. 2-Phenylacetamide + H2O <=> Phenylacetic acid + Ammonia (R02540, EC 3.5.1.4). Catalysed by amidase: aam1 (EKD16_16070), nylA (EKD16_18035), aam2 (EKD16_18230).
* Benzene-1,2,4-triol <=> 2-Maleylacetate. Benzene-1,2,4-triol + Oxygen <=> 2-Maleylacetate (R03891, EC 1.13.11.37). Catalysed by hydroxyquinol 1,2-dioxygenase: chqB (EKD16_15900).
* Benzene-1,2,4-triol <=> 3-Hydroxy-cis,cis-muconate. Benzene-1,2,4-triol + Oxygen <=> 3-Hydroxy-cis,cis-muconate (R04061, EC 1.13.11.37). Catalysed by hydroxyquinol 1,2-dioxygenase: chqB.
* Maleylpyruvate <=> 3-Fumarylpyruvate (R03868, EC 5.2.1.4). Catalysed by maleylpyruvate isomerase: EKD16_02195.
* Mandelonitrile <=> Prunasin. Prunasin + H2O <=> Mandelonitrile + D-Glucose (R02558, EC 3.2.1.21). Catalysed by beta-glucosidase: bglX1 (EKD16_00185), bglB1 (EKD16_03575), xyl3A (EKD16_20655); beta-glucosidase: bglA2 (EKD16_16835), bglB2 (EKD16_19360).
* Prunasin <=> Amygdalin. Prunasin + D-Glucose <=> Amygdalin + H2O (R02985, EC 3.2.1.21). Catalysed by beta-glucosidase: bglX1, bglB1, xyl3A; beta-glucosidase: bglA2, bglB2.
* Quercetin <=> Isoquercitrin. Isoquercitrin + H2O <=> Quercetin + beta-D-Glucose (R13065, EC 3.2.1.21). Catalysed by beta-glucosidase: bglX1, bglB1, xyl3A; beta-glucosidase: bglA2, bglB2.
* Itaconate <=> Itaconyl-CoA. ATP + Itaconate + CoA <=> ADP + Orthophosphate + Itaconyl-CoA (R02404, EC 6.2.1.5). Catalysed by succinyl-CoA synthetase alpha subunit: sucD1, sucD2; succinyl-CoA synthetase beta subunit: sucC1, sucC2.
* D-Fructose 6-phosphate <=> D-Fructose 1,6-bisphosphate. Diphosphate + D-Fructose 6-phosphate <=> Orthophosphate + D-Fructose 1,6-bisphosphate (R00764, EC 2.7.1.90). Catalysed by ATP-dependent phosphofructokinase / diphosphate-dependent phosphofructokinase: pfkA1.
* D-Ribulose 5-phosphate <=> D-Ribulose. ATP + D-Ribulose <=> ADP + D-Ribulose 5-phosphate (R01526, EC 2.7.1.16). Catalysed by L-ribulokinase: araB1 (EKD16_07755).
* GTP <=> Guanosine 3'-diphosphate 5'-triphosphate. ATP + GTP <=> AMP + Guanosine 3'-diphosphate 5'-triphosphate (R00429, EC 2.7.6.5). Catalysed by GTP diphosphokinase / guanosine-3',5'-bis(diphosphate) 3'-diphosphatase: relA (EKD16_16705).
* Guanosine 3'-diphosphate 5'-triphosphate <=> Guanosine 3',5'-bis(diphosphate). Guanosine 3'-diphosphate 5'-triphosphate + H2O <=> Guanosine 3',5'-bis(diphosphate) + Orthophosphate (R03409, EC 3.6.1.11, 3.6.1.40). Catalysed by exopolyphosphatase / guanosine-5'-triphosphate,3'-diphosphate pyrophosphatase: gppA (EKD16_20210).
* Guanosine 3',5'-bis(diphosphate) <=> GDP. Guanosine 3',5'-bis(diphosphate) + H2O <=> GDP + Diphosphate (R00336, EC 3.1.7.2). Catalysed by GTP diphosphokinase / guanosine-3',5'-bis(diphosphate) 3'-diphosphatase: relA.
* GDP <=> GTP. GTP + Pyruvate <=> GDP + Phosphoenolpyruvate (R00430, EC 2.7.1.40). Catalysed by pyruvate kinase: pyk.
* GTP <=> 3',5'-Cyclic GMP. GTP <=> 3',5'-Cyclic GMP + Diphosphate (R00434, EC 4.6.1.1). Catalysed by adenylate cyclase: EKD16_03175.
* Guanine <=> GMP. GMP + Diphosphate <=> Guanine + 5-Phospho-alpha-D-ribose 1-diphosphate (R01229, EC 2.4.2.8). Catalysed by hypoxanthine phosphoribosyltransferase: hpt (EKD16_21655).
* Xanthine <=> Xanthosine 5'-phosphate. Xanthosine 5'-phosphate + Diphosphate <=> Xanthine + 5-Phospho-alpha-D-ribose 1-diphosphate (R02142, EC 2.4.2.8). Catalysed by hypoxanthine phosphoribosyltransferase: hpt.
* Xanthosine 5'-phosphate <=> Xanthosine. Xanthosine 5'-phosphate + H2O <=> Xanthosine + Orthophosphate (R02719, EC 3.1.3.5). Catalysed by 5'-nucleotidase: nagD.
* Xanthosine <=> Xanthine. Xanthosine + Orthophosphate <=> Xanthine + alpha-D-Ribose 1-phosphate (R02297, EC 2.4.2.1). Catalysed by purine-nucleoside phosphorylase: punA1, punA2.
* dGTP <=> dGMP. dGTP + H2O <=> dGMP + Diphosphate (R01855, EC 3.6.1.-). Catalysed by XTP/dITP diphosphohydrolase: EKD16_05515.
* dGTP <=> Deoxyguanosine. dGTP + H2O <=> Deoxyguanosine + Triphosphate (R01856, EC 3.1.5.1). Catalysed by dGTPase: dgt (EKD16_07730).
* Deoxyguanosine <=> dGMP. dGMP + H2O <=> Deoxyguanosine + Orthophosphate (R01968, EC 3.1.3.5). Catalysed by 5'-nucleotidase: nagD.
* Deoxyguanosine <=> Guanine. Deoxyguanosine + Orthophosphate <=> Guanine + 2-Deoxy-D-ribose 1-phosphate (R01969, EC 2.4.2.1). Catalysed by purine-nucleoside phosphorylase: punA1, punA2.
* Tetrahydrofolate <=> 10-Formyltetrahydrofolate. 10-Formyltetrahydrofolate + H2O <=> Formate + Tetrahydrofolate (R00944, EC 3.5.1.10). Catalysed by formyltetrahydrofolate deformylase: purU (EKD16_04515).
* Folinic acid <=> 5,10-Methenyltetrahydrofolate. ATP + Folinic acid + H+ <=> ADP + Orthophosphate + 5,10-Methenyltetrahydrofolate (R02301, EC 6.3.3.2). Catalysed by 5-formyltetrahydrofolate cyclo-ligase: EKD16_20515.
* Tetrahydrofolate <=> 10-Formyltetrahydrofolate. L-Methionyl-tRNA + 10-Formyltetrahydrofolate <=> Tetrahydrofolate + N-Formylmethionyl-tRNA (R03940, EC 2.1.2.9). Catalysed by methionyl-tRNA formyltransferase: fmt1 (EKD16_09145), fmt2 (EKD16_10335).
* Tetrahydrofolate <=> 5,10-Methenyltetrahydrofolate. 5'-Phosphoribosylglycinamide + 5,10-Methenyltetrahydrofolate + H2O <=> 5'-Phosphoribosyl-N-formylglycinamide + Tetrahydrofolate (R04326, EC 2.1.2.2). Catalysed by phosphoribosylglycinamide formyltransferase 1: purN.
* Thiosulfate <=> Sulfite. Thiosulfate + Cyanide ion <=> Sulfite + Thiocyanate (R01931, EC 2.8.1.1). Catalysed by thiosulfate/3-mercaptopyruvate sulfurtransferase: EKD16_01770, sseA.
* Adenylyl sulfate <=> P1,P4-Bis(5'-adenosyl)tetraphosphate. Adenylyl sulfate + ATP <=> Sulfate + P1,P4-Bis(5'-adenosyl)tetraphosphate (R01618, EC 2.7.7.53). Catalysed by ATP adenylyltransferase: EKD16_16780.
* AMP <=> Adenosine. ATP + Adenosine <=> ADP + AMP (R00185, EC 2.7.1.20). Catalysed by adenosine kinase: adoK (EKD16_09940).
* Adenosine <=> Adenine. Adenosine + Orthophosphate <=> Adenine + alpha-D-Ribose 1-phosphate (R01561, EC 2.4.2.1). Catalysed by purine-nucleoside phosphorylase: punA1, punA2; purine-nucleoside/S-methyl-5'-thioadenosine phosphorylase / adenosine deaminase: yfiH.
* AMP <=> Adenine. AMP + Diphosphate <=> Adenine + 5-Phospho-alpha-D-ribose 1-diphosphate (R00190, EC 2.4.2.7). Catalysed by adenine phosphoribosyltransferase: apt (EKD16_16710).
* P1,P4-Bis(5'-adenosyl)tetraphosphate <=> ADP. ADP + ATP <=> Orthophosphate + P1,P4-Bis(5'-adenosyl)tetraphosphate (R00126, EC 2.7.7.53). Catalysed by ATP adenylyltransferase: EKD16_16780.
* ATP <=> 3',5'-Cyclic AMP. ATP <=> 3',5'-Cyclic AMP + Diphosphate (R00089, EC 4.6.1.1). Catalysed by adenylate cyclase: EKD16_03175.
* 3',5'-Cyclic AMP <=> AMP. 3',5'-Cyclic AMP + H2O <=> AMP (R00191, EC 3.1.4.53). Catalysed by 3',5'-cyclic-AMP phosphodiesterase: cpdA (EKD16_12470).
* dATP <=> dADP. dATP + Pyruvate <=> dADP + Phosphoenolpyruvate (R01138, EC 2.7.1.40). Catalysed by pyruvate kinase: pyk.
* dADP <=> dAMP. ATP + dAMP <=> ADP + dADP (R01547, EC 2.7.4.3). Catalysed by adenylate kinase: adk.
* dAMP <=> Deoxyadenosine. dAMP + H2O <=> Deoxyadenosine + Orthophosphate (R02088, EC 3.1.3.5). Catalysed by 5'-nucleotidase: nagD.
* Deoxyadenosine <=> Deoxyinosine. Deoxyadenosine + H2O <=> Deoxyinosine + Ammonia (R02556, EC 3.5.4.4). Catalysed by adenosine deaminase: EKD16_03095, EKD16_13040, EKD16_19785, EKD16_21120.
* Deoxyadenosine <=> Adenine. Deoxyadenosine + Orthophosphate <=> Adenine + 2-Deoxy-D-ribose 1-phosphate (R02557, EC 2.4.2.1). Catalysed by purine-nucleoside phosphorylase: punA1, punA2.
* Methanesulfonic acid <=> Sulfite. Methanesulfonic acid + Reduced FMN + Oxygen <=> FMN + Sulfite + H2O + Formaldehyde (R10206, EC 1.14.14.34, 1.14.14.5). Catalysed by FMN reductase: EKD16_04860.
* Cob(I)yrinate a,c diamide <=> Adenosyl cobyrinate a,c diamide. Cob(I)yrinate a,c diamide + ATP <=> Adenosyl cobyrinate a,c diamide + Triphosphate (R05220, EC 2.5.1.17). Catalysed by cob(I)alamin adenosyltransferase: EKD16_05310; cob(I)alamin adenosyltransferase: btuR.
* 1-(5'-Phosphoribosyl)-5-amino-4-imidazolecarboxamide <=> 5-Amino-4-imidazolecarboxyamide. 1-(5'-Phosphoribosyl)-5-amino-4-imidazolecarboxamide + Diphosphate <=> 5-Amino-4-imidazolecarboxyamide + 5-Phospho-alpha-D-ribose 1-diphosphate (R04378, EC 2.4.2.7). Catalysed by adenine phosphoribosyltransferase: apt.
* Hypoxanthine <=> Deoxyinosine. Deoxyinosine + Orthophosphate <=> Hypoxanthine + 2-Deoxy-D-ribose 1-phosphate (R02748, EC 2.4.2.1). Catalysed by purine-nucleoside phosphorylase: punA1, punA2.
* IMP <=> Hypoxanthine. IMP + Diphosphate <=> Hypoxanthine + 5-Phospho-alpha-D-ribose 1-diphosphate (R01132, EC 2.4.2.8). Catalysed by hypoxanthine phosphoribosyltransferase: hpt.
* IMP <=> GMP. IMP + Ammonia + NADP+ <=> GMP + NADPH + H+ (R01134, EC 1.7.1.7). Catalysed by GMP reductase: guaB2 (EKD16_04975).
* Dimethylallyl diphosphate <=> tRNA containing 6-isopentenyladenosine. Dimethylallyl diphosphate + tRNA adenine <=> Diphosphate + tRNA containing 6-isopentenyladenosine (R01122, EC 2.5.1.75). Catalysed by tRNA dimethylallyltransferase: miaA (EKD16_07435).
* 3-Methyl-2-oxobutanoic acid <=> [Dihydrolipoyllysine-residue (2-methylpropanoyl)transferase] S-(2-methylpropanoyl)dihydrolipoyllysine. 3-Methyl-2-oxobutanoic acid + Enzyme N6-(lipoyl)lysine <=> [Dihydrolipoyllysine-residue (2-methylpropanoyl)transferase] S-(2-methylpropanoyl)dihydrolipoyllysine + CO2 (R01701, EC 1.2.4.4). Catalysed by 2-oxoisovalerate dehydrogenase E1 component subunit alpha: bkdA1, bkdA2, bkdA3; 2-oxoisovalerate dehydrogenase E1 component subunit beta: bkdB1, bkdB2, bkdB3.
* 2-Oxobutanoate <=> 2-(alpha-Hydroxypropyl)thiamine diphosphate. 2-Oxobutanoate + Thiamin diphosphate <=> 2-(alpha-Hydroxypropyl)thiamine diphosphate + CO2 (R10996, EC 1.2.4.4). Catalysed by 2-oxoisovalerate dehydrogenase E1 component subunit alpha: bkdA1, bkdA2, bkdA3; 2-oxoisovalerate dehydrogenase E1 component subunit beta: bkdB1, bkdB2, bkdB3.
* 2-(alpha-Hydroxypropyl)thiamine diphosphate <=> Enzyme N6-(S-propyldihydrolipoyl)lysine. 2-(alpha-Hydroxypropyl)thiamine diphosphate + Enzyme N6-(lipoyl)lysine <=> Enzyme N6-(S-propyldihydrolipoyl)lysine + Thiamin diphosphate (R10997, EC 1.2.4.4). Catalysed by 2-oxoisovalerate dehydrogenase E1 component subunit alpha: bkdA1, bkdA2, bkdA3; 2-oxoisovalerate dehydrogenase E1 component subunit beta: bkdB1, bkdB2, bkdB3.
* (S)-3-Methyl-2-oxopentanoic acid <=> [Dihydrolipoyllysine-residue (2-methylpropanoyl)transferase] S-(2-methylbutanoyl)dihydrolipoyllysine. (S)-3-Methyl-2-oxopentanoic acid + Enzyme N6-(lipoyl)lysine <=> [Dihydrolipoyllysine-residue (2-methylpropanoyl)transferase] S-(2-methylbutanoyl)dihydrolipoyllysine + CO2 (R04225, EC 1.2.4.4). Catalysed by 2-oxoisovalerate dehydrogenase E1 component subunit alpha: bkdA1, bkdA2, bkdA3; 2-oxoisovalerate dehydrogenase E1 component subunit beta: bkdB1, bkdB2, bkdB3.
* (S)-2-Methylbutanoyl-CoA <=> [Dihydrolipoyllysine-residue (2-methylpropanoyl)transferase] S-(2-methylbutanoyl)dihydrolipoyllysine. (S)-2-Methylbutanoyl-CoA + Enzyme N6-(dihydrolipoyl)lysine <=> CoA + [Dihydrolipoyllysine-residue (2-methylpropanoyl)transferase] S-(2-methylbutanoyl)dihydrolipoyllysine (R03174, EC 2.3.1.168). Catalysed by 2-oxoisovalerate dehydrogenase E2 component (dihydrolipoyl transacylase): pdhC1, bkdC2.
* alpha-D-Glucose <=> D-Fructose (R00878, EC 5.3.1.5). Catalysed by xylose isomerase: xylA2 (EKD16_17050).
* D-Fructose <=> D-Fructose 6-phosphate. ATP + D-Fructose <=> ADP + D-Fructose 6-phosphate (R00760, EC 2.7.1.4). Catalysed by fructokinase: kdgK5 (EKD16_18940).
* D-Fructose 1-phosphate <=> Glycerone phosphate. D-Fructose 1-phosphate <=> Glycerone phosphate + D-Glyceraldehyde (R02568, EC 4.1.2.13). Catalysed by fructose-bisphosphate aldolase, class II: fba.
* alpha-D-Glucose <=> beta-D-Glucose (R01602, EC 5.1.3.3). Catalysed by aldose 1-epimerase: galM.
* beta-D-Glucose <=> beta-D-Glucose 6-phosphate. ATP + beta-D-Glucose <=> ADP + beta-D-Glucose 6-phosphate (R01600, EC 2.7.1.2). Catalysed by glucokinase: glk; glucokinase: glkA.
* beta-D-Glucose <=> beta-D-Glucose 6-phosphate. Polyphosphate + beta-D-Glucose <=> Polyphosphate + beta-D-Glucose 6-phosphate (R02187, EC 2.7.1.63). Catalysed by polyphosphate glucokinase: ppgK.
* alpha-D-Glucose 6-phosphate <=> alpha-D-Glucose. Protein N(pi)-phospho-L-histidine + D-Glucose <=> Protein histidine + alpha-D-Glucose 6-phosphate (R02738, EC 2.7.1.199). Catalysed by sugar PTS system EIIA component: crr (EKD16_04765).
* CMP <=> Cytidine. CMP + H2O <=> Cytidine + Orthophosphate (R00511, EC 3.1.3.5). Catalysed by 5'-nucleotidase: nagD.
* Cytidine <=> Uridine. Cytidine + H2O <=> Uridine + Ammonia (R01878, EC 3.5.4.5). Catalysed by cytidine deaminase: cdd (EKD16_07150).
* Uracil <=> Cytosine. Cytosine + H2O <=> Uracil + Ammonia (R00974, EC 3.5.4.1). Catalysed by cytosine/creatinine deaminase: tadA2 (EKD16_03930).
* Barbiturate <=> 3-Oxo-3-ureidopropanoate. Barbiturate + H2O <=> 3-Oxo-3-ureidopropanoate (R02139, EC 3.5.2.1). Catalysed by barbiturase: bar (EKD16_19160).
* CDP <=> CMP. ATP + CMP <=> ADP + CDP (R00512, EC 2.7.4.25). Catalysed by CMP/dCMP kinase: cmk2 (EKD16_11130).
* dCTP <=> dUTP. dCTP + H2O <=> dUTP + Ammonia (R02325, EC 3.5.4.13). Catalysed by dCTP deaminase: dcd (EKD16_23505).
* dUDP <=> dUMP. ATP + dUMP <=> ADP + dUDP (R02098, EC 2.7.4.9). Catalysed by dTMP kinase: tmk.
* L-Serine <=> Dehydroalanine. L-Serine <=> Dehydroalanine + H2O (R00590, EC 4.3.1.17). Catalysed by L-serine dehydratase: sdaA.
* L-Serine <=> L-Cysteine. L-Serine + Hydrogen sulfide <=> L-Cysteine + H2O (R00891, EC 4.2.1.22). Catalysed by cystathionine beta-synthase: cbs.
* L-Serine <=> 5,10-Methylenetetrahydromethanopterin. L-Serine + 5,6,7,8-Tetrahydromethanopterin <=> 5,10-Methylenetetrahydromethanopterin + Glycine + H2O (R09099, EC 2.1.2.1). Catalysed by glycine hydroxymethyltransferase: glyA2.
* D-Glycerate <=> 2-Hydroxy-3-oxopropanoate. D-Glycerate + NAD+ <=> 2-Hydroxy-3-oxopropanoate + NADH + H+ (R01745, EC 1.1.1.60). Catalysed by 2-hydroxy-3-oxopropionate reductase: garR (EKD16_07635).
* D-Glycerate <=> 2-Hydroxy-3-oxopropanoate. D-Glycerate + NADP+ <=> 2-Hydroxy-3-oxopropanoate + NADPH + H+ (R01747, EC 1.1.1.60). Catalysed by 2-hydroxy-3-oxopropionate reductase: garR.
* Chitin <=> N-Acetyl-D-glucosamine. Chitin + H2O <=> N-Acetyl-D-glucosamine + Chitin (R01206, EC 3.2.1.14). Catalysed by chitinase: chiC (EKD16_05380), chtA1 (EKD16_07815), chtA2 (EKD16_13705), chiD (EKD16_20070).
* Chitin <=> Chitobiose. Chitin + H2O <=> Chitobiose + Chitin (R02334, EC 3.2.1.14). Catalysed by chitinase: chiC, chtA1, chtA2, chiD.
* Chitobiose <=> N-Acetyl-D-glucosamine. Chitobiose + H2O <=> 2 N-Acetyl-D-glucosamine (R00022, EC 3.2.1.52). Catalysed by beta-N-acetylhexosaminidase: ybbD1 (EKD16_04785), ybbD2 (EKD16_07320), ybbD3 (EKD16_17670); hexosaminidase: exo_I.
* Uroporphyrinogen I <=> Coproporphyrinogen I. Uroporphyrinogen I <=> Coproporphyrinogen I + 4 CO2 (R04972, EC 4.1.1.37). Catalysed by uroporphyrinogen decarboxylase: hemE.
* Protoporphyrin <=> Magnesium protoporphyrin. ATP + Protoporphyrin + Magnesium cation + H2O <=> ADP + Orthophosphate + Magnesium protoporphyrin + 2 H+ (R03877, EC 6.6.1.1). Catalysed by magnesium chelatase subunit D: bchI2 (EKD16_18225); magnesium chelatase subunit I: bchI1 (EKD16_03390).
* Heme <=> Heme O. Heme + H2O + trans,trans-Farnesyl diphosphate <=> Heme O + Diphosphate (R07411, EC 2.5.1.141). Catalysed by heme o synthase: ctaB (EKD16_16140).
* Heme O <=> Heme A. Heme O + H2O + 2 Acceptor <=> Heme A + 2 Reduced acceptor (R07412, EC 1.17.99.9). Catalysed by heme a synthase: ctaA (EKD16_16130).
* Heme <=> Biliverdin. Heme + 6 Reduced ferredoxin + 3 Oxygen + 6 H+ <=> Biliverdin + Fe2+ + CO + 6 Oxidized ferredoxin + 3 H2O (R11579, EC 1.14.15.20). Catalysed by heme oxygenase (biliverdin-producing, ferredoxin): pbsA1 (EKD16_19935).
